modelSCE_EST (edkerk/pcSecYeastSpecies): Reactions with no subsystem (part 86 of 132)
Organism: Saccharomyces cerevisiae S288C
21264 reactions and 874 genes.

17158. YNR012W folding into c (YNR012W_folding_c)
   YNR012W_peptide -> YNR012W_folding  (cytoplasm)

17159. YNR012W Misfolding (YNR012W_misfold_c)
   YNR012W_folding -> YNR012W_misfolding  (cytoplasm)

17160. YNR012W Misfolding (YNR012W_degradation_misfolding_c)
   YNR012W_misfolding -> YNR012W_subunit  (cytoplasm)

17161. r_YNR012W_subunit_degradation
   651 H2O + 651 ATP + YNR012W_subunit -> 651 H+ + 651 phosphate + 22 L-glutamate + 13 L-methionine + 32 L-alanine + 13 L-glutamine + 651 ADP + 35 L-aspartate + 25 L-glycine + 24 L-arginine + 32 L-asparagine + 35 L-serine + 8 L-cysteine + 12 L-histidine + 51 L-isoleucine + 22 L-proline + 22 L-threonine + 5 L-tryptophan + 14 L-tyrosine + 48 L-leucine + 34 L-lysine + 20 L-phenylalanine + 35 L-valine  (cytoplasm)

17162. YNR013C_Post_translation_PSTA_sec_RAC_complex
   YNR013C_peptide -> YNR013C_translocate_1  (cytoplasm)

17163. YNR013C_Post_translation_PSTA_sec_Ssa1_Ydj1_Snl1_complex
   H2O + ATP + YNR013C_translocate_1 -> H+ + phosphate + ADP + YNR013C_translocate_2  (cytoplasm)

17164. YNR013C_Post_translation_PSTA_sec_SEC61SEC63C_complex
   YNR013C_translocate_2 -> YNR013C_translocate_3  (cytoplasm)

17165. YNR016C_Post_translation_PSTA_sec_RAC_complex
   YNR016C_peptide -> YNR016C_translocate_1  (cytoplasm)

17166. YNR016C_Post_translation_PSTA_sec_Ssa1_Ydj1_Snl1_complex
   H2O + ATP + YNR016C_translocate_1 -> H+ + phosphate + ADP + YNR016C_translocate_2  (cytoplasm)

17167. YNR016C_Post_translation_PSTA_sec_SEC61SEC63C_complex
   YNR016C_translocate_2 -> YNR016C_translocate_3  (cytoplasm)

17168. YNR019W_Post_translation_PSTA_sec_RAC_complex
   YNR019W_peptide -> YNR019W_translocate_1  (cytoplasm)

17169. YNR019W_Post_translation_PSTA_sec_Ssa1_Ydj1_Snl1_complex
   H2O + ATP + YNR019W_translocate_1 -> H+ + phosphate + ADP + YNR019W_translocate_2  (cytoplasm)

17170. YNR019W_Post_translation_PSTA_sec_SEC61SEC63C_complex
   YNR019W_translocate_2 -> YNR019W_translocate_3  (cytoplasm)

17171. YNR027W folding into c (YNR027W_folding_c)
   YNR027W_peptide -> YNR027W_folding  (cytoplasm)

17172. YNR027W Misfolding (YNR027W_misfold_c)
   YNR027W_folding -> YNR027W_misfolding  (cytoplasm)

17173. YNR027W Misfolding (YNR027W_degradation_misfolding_c)
   YNR027W_misfolding -> YNR027W_subunit  (cytoplasm)

17174. r_YNR027W_subunit_degradation
   412 H2O + 412 ATP + YNR027W_subunit -> 412 H+ + 412 phosphate + 14 L-glutamate + 5 L-methionine + 16 L-alanine + 16 L-glutamine + 412 ADP + 21 L-aspartate + 21 L-glycine + 11 L-arginine + 11 L-asparagine + 26 L-serine + 6 L-cysteine + 6 L-histidine + 25 L-isoleucine + 9 L-proline + 18 L-threonine + 3 L-tryptophan + 11 L-tyrosine + 38 L-leucine + 22 L-lysine + 14 L-phenylalanine + 25 L-valine  (cytoplasm)

17175. YNR030W signal peptide recognition (YNR030W_co_translation_TC_sec_SRPC_complex)
   YNR030W_peptide -> YNR030W_translocate_1  (cytoplasm)

17176. YNR030W signal peptide recognition (YNR030W_co_translation_TC_sec_SRC_complex)
   YNR030W_translocate_1 -> YNR030W_translocate_2  (cytoplasm)

17177. Biding of YNR030W-SRPC-SRC to the translocator SEC61C SRCPC and SRC dissociation (YNR030W_co_translation_TC_sec_SEC61C_complex)
   2 H2O + 2 GTP + YNR030W_translocate_2 -> H+ + 2 phosphate + 2 GDP + YNR030W_translocate_3  (cytoplasm)

17178. Biding of YNR030W-SRPC-SRC to the translocator SEC61C alternative SRCPC and SRC dissociation (YNR030W_co_translation_TC_sec_SSH1C_complex)
   2 H2O + 2 GTP + YNR030W_translocate_2 -> H+ + 2 phosphate + 2 GDP + YNR030W_translocate_3  (cytoplasm)

17179. YNR033W folding into c (YNR033W_folding_c)
   YNR033W_peptide -> YNR033W_folding  (cytoplasm)

17180. YNR033W Misfolding (YNR033W_misfold_c)
   YNR033W_folding -> YNR033W_misfolding  (cytoplasm)

17181. YNR033W Misfolding (YNR033W_degradation_misfolding_c)
   YNR033W_misfolding -> YNR033W_subunit  (cytoplasm)

17182. r_YNR033W_subunit_degradation
   1023 H2O + 1023 ATP + YNR033W_subunit -> 1023 H+ + 1023 phosphate + 49 L-glutamate + 20 L-methionine + 32 L-alanine + 36 L-glutamine + 1023 ADP + 48 L-aspartate + 53 L-glycine + 23 L-arginine + 40 L-asparagine + 60 L-serine + 16 L-cysteine + 17 L-histidine + 54 L-isoleucine + 37 L-proline + 46 L-threonine + 11 L-tryptophan + 28 L-tyrosine + 76 L-leucine + 56 L-lysine + 34 L-phenylalanine + 52 L-valine  (cytoplasm)

17183. YNR043W folding into c (YNR043W_folding_c)
   YNR043W_peptide -> YNR043W_folding  (cytoplasm)

17184. YNR043W Misfolding (YNR043W_misfold_c)
   YNR043W_folding -> YNR043W_misfolding  (cytoplasm)

17185. YNR043W Misfolding (YNR043W_degradation_misfolding_c)
   YNR043W_misfolding -> YNR043W_subunit  (cytoplasm)

17186. r_YNR043W_subunit_degradation
   514 H2O + 514 ATP + YNR043W_subunit -> 514 H+ + 514 phosphate + 27 L-glutamate + 11 L-methionine + 37 L-alanine + 16 L-glutamine + 514 ADP + 22 L-aspartate + 18 L-glycine + 16 L-arginine + 16 L-asparagine + 38 L-serine + 5 L-cysteine + 7 L-histidine + 19 L-isoleucine + 15 L-proline + 31 L-threonine + 7 L-tryptophan + 10 L-tyrosine + 34 L-leucine + 25 L-lysine + 20 L-phenylalanine + 23 L-valine  (cytoplasm)

17187. YNR050C folding into c (YNR050C_folding_c)
   YNR050C_peptide -> YNR050C_folding  (cytoplasm)

17188. YNR050C Misfolding (YNR050C_misfold_c)
   YNR050C_folding -> YNR050C_misfolding  (cytoplasm)

17189. YNR050C Misfolding (YNR050C_degradation_misfolding_c)
   YNR050C_misfolding -> YNR050C_subunit  (cytoplasm)

17190. r_YNR050C_subunit_degradation
   579 H2O + 579 ATP + YNR050C_subunit -> 579 H+ + 579 phosphate + 25 L-glutamate + 10 L-methionine + 41 L-alanine + 6 L-glutamine + 579 ADP + 36 L-aspartate + 32 L-glycine + 15 L-arginine + 15 L-asparagine + 31 L-serine + 4 L-cysteine + 5 L-histidine + 28 L-isoleucine + 22 L-proline + 28 L-threonine + 6 L-tryptophan + 20 L-tyrosine + 44 L-leucine + 34 L-lysine + 14 L-phenylalanine + 31 L-valine  (cytoplasm)

17191. YNR056C_Post_translation_PSTA_sec_RAC_complex
   YNR056C_peptide -> YNR056C_translocate_1  (cytoplasm)

17192. YNR056C_Post_translation_PSTA_sec_Ssa1_Ydj1_Snl1_complex
   H2O + ATP + YNR056C_translocate_1 -> H+ + phosphate + ADP + YNR056C_translocate_2  (cytoplasm)

17193. YNR056C_Post_translation_PSTA_sec_SEC61SEC63C_complex
   YNR056C_translocate_2 -> YNR056C_translocate_3  (cytoplasm)

17194. YNR057C folding into c (YNR057C_folding_c)
   YNR057C_peptide -> YNR057C_folding  (cytoplasm)

17195. YNR057C Misfolding (YNR057C_misfold_c)
   YNR057C_folding -> YNR057C_misfolding  (cytoplasm)

17196. YNR057C Misfolding (YNR057C_degradation_misfolding_c)
   YNR057C_misfolding -> YNR057C_subunit  (cytoplasm)

17197. r_YNR057C_subunit_degradation
   308 H2O + 308 ATP + YNR057C_subunit -> 308 H+ + 308 phosphate + 17 L-glutamate + 6 L-methionine + 13 L-alanine + 16 L-glutamine + 308 ADP + 11 L-aspartate + 15 L-glycine + 4 L-arginine + 11 L-asparagine + 13 L-serine + 3 L-cysteine + 8 L-histidine + 11 L-isoleucine + 14 L-proline + 20 L-threonine + 5 L-tryptophan + 4 L-tyrosine + 24 L-leucine + 12 L-lysine + 7 L-phenylalanine + 24 L-valine  (cytoplasm)

17198. YNR058W folding into c (YNR058W_folding_c)
   YNR058W_peptide -> YNR058W_folding  (cytoplasm)

17199. YNR058W Misfolding (YNR058W_misfold_c)
   YNR058W_folding -> YNR058W_misfolding  (cytoplasm)

17200. YNR058W Misfolding (YNR058W_degradation_misfolding_c)
   YNR058W_misfolding -> YNR058W_subunit  (cytoplasm)

17201. r_YNR058W_subunit_degradation
   624 H2O + 624 ATP + YNR058W_subunit -> 624 H+ + 624 phosphate + 28 L-glutamate + 15 L-methionine + 25 L-alanine + 22 L-glutamine + 624 ADP + 25 L-aspartate + 32 L-glycine + 10 L-arginine + 23 L-asparagine + 35 L-serine + 12 L-cysteine + 18 L-histidine + 33 L-isoleucine + 23 L-proline + 22 L-threonine + 7 L-tryptophan + 17 L-tyrosine + 41 L-leucine + 33 L-lysine + 19 L-phenylalanine + 41 L-valine  (cytoplasm)

17202. YNR060W signal peptide recognition (YNR060W_co_translation_TC_sec_SRPC_complex)
   YNR060W_peptide -> YNR060W_translocate_1  (cytoplasm)

17203. YNR060W signal peptide recognition (YNR060W_co_translation_TC_sec_SRC_complex)
   YNR060W_translocate_1 -> YNR060W_translocate_2  (cytoplasm)

17204. Biding of YNR060W-SRPC-SRC to the translocator SEC61C SRCPC and SRC dissociation (YNR060W_co_translation_TC_sec_SEC61C_complex)
   2 H2O + 2 GTP + YNR060W_translocate_2 -> H+ + 2 phosphate + 2 GDP + YNR060W_translocate_3  (cytoplasm)

17205. Biding of YNR060W-SRPC-SRC to the translocator SEC61C alternative SRCPC and SRC dissociation (YNR060W_co_translation_TC_sec_SSH1C_complex)
   2 H2O + 2 GTP + YNR060W_translocate_2 -> H+ + 2 phosphate + 2 GDP + YNR060W_translocate_3  (cytoplasm)

17206. YNR060W_ERNG_NG_OSTC_complex ER N-glycosylation (YNR060W_ERNG_NG_sec_OSTC_complex)
   6 Glucose(3)Mannose(9)GlucoseNAc(2)-PP-dolichol + YNR060W -> 6 dolichyl phosphate + YNR060W_G3M9  (endoplasmic reticulum)

17207. YNR060W_ERNG_FLI_NG_Cwh41p_complex ER Glycan trimming I (YNR060W_ERNG_FLI_NG_sec_Cwh41p_complex)
   6 H2O + YNR060W_G3M9 -> 6 D-glucose + YNR060W_G2M9  (endoplasmic reticulum)

17208. YNR060W_ERNG_FLII_NG_Rot2p_complex ER Glycan trimming II (YNR060W_ERNG_FLII_NG_sec_Rot2p_complex)
   6 H2O + YNR060W_G2M9 -> 6 D-glucose + YNR060W_G1M9  (endoplasmic reticulum)

17209. YNR060W_ERNG_FLIII_NG_Rot2p_complex ER Glycan trimming III (YNR060W_ERNG_FLIII_NG_sec_Rot2p_complex)
   6 H2O + YNR060W_G1M9 -> 6 D-glucose + YNR060W_M9  (endoplasmic reticulum)

17210. YNR060W_ERNG_FLIV_NG_Mns1p_complex ER demanosylation I (YNR060W_ERNG_FLIV_NG_sec_Mns1p_complex)
   6 H2O + YNR060W_M9 -> 6 D-mannose + YNR060W_M8  (endoplasmic reticulum)

17211. YNR060W_M8_COPII_TransM_ERGL1B_sec_Sec12p_Sar1p_Sec23p_Sec24p_Bet1p_Bos1p_complex Pre budding complex forming for soluble proteins (YNR060W_COPII_TransM_ERGL1B_sec_Sec12p_Sar1p_Sec23p_Sec24p_Bet1p_Bos1p_complex)
   H2O + GTP + YNR060W_M8 -> H+ + phosphate + GDP + YNR060W_M8_COP_coated  (endoplasmic reticulum)

17212. YNR060W M9 ERAD misfold sec Kar2p complex (YNR060W_misfold_ERAD_sec_Kar2p_complex)
   18 H2O + 18 ATP + YNR060W_M9 -> 18 H+ + 18 phosphate + 18 ADP + YNR060W_M9_misf  (endoplasmic reticulum)

17213. YNR060W M9 ERAD2B (YNR060W_ERAD2B)
   YNR060W_M9_misf -> YNR060W_M9_misf_G1  (endoplasmic reticulum)

17214. YNR060W_M9_ER demanosylation_s_ERAD3A_sec_Mns1p_complex (YNR060W_ERAD3A_sec_Mns1p_complex)
   6 H2O + YNR060W_M9_misf_G1 -> 6 D-mannose + YNR060W_M9_misf_G2  (endoplasmic reticulum)

17215. YNR060W_M9_ERNG_FL_NG_Htm1p_Pdi1P complex ER demanosylation (YNR060W_ERAD4A_sec_Mnl1p_Pdi1p_complex)
   6 H2O + YNR060W_M9_misf_G2 -> 6 D-mannose + YNR060W_M9_misf_G3  (endoplasmic reticulum)

17216. YNR060W M9 GPImisfoldII (YNR060W_ERAD5B)
   YNR060W_M9_misf_G3 -> YNR060W_M9_misf_G4  (endoplasmic reticulum)

17217. YNR060W_M9_Survaliancecplx formation of misfoled protein_Yos9p_Hrd3p_Hrd1p_Usa1p_Der1p (YNR060W_ERADL_sec_Cue1p_Ubc6p_Ubc7p_Yos9p_Hrd1p_Hrd3p_Der1p_Usa1p_complex)
   YNR060W_M9_misf_G4 -> YNR060W_M9_misf_G5  (endoplasmic reticulum)

17218. YNR060W M9 cycle accumulation (YNR060W_cycle_accumulation)
   YNR060W_M9_misf -> YNR060W_M9_misf2  (endoplasmic reticulum)

17219. YNR060W M9 cycle accumulation sec acc kar2p complex (YNR060W_cycle_accumulation_sec_acc_Kar2p_complex)
   180 H2O + 180 ATP + YNR060W_M9_misf2 -> 180 H+ + 180 phosphate + 180 ADP + YNR060W_M9_misfolding_acc  (endoplasmic reticulum)

17220. YNR067C signal peptide recognition (YNR067C_co_translation_TC_sec_SRPC_complex)
   YNR067C_peptide -> YNR067C_translocate_1  (cytoplasm)

17221. YNR067C signal peptide recognition (YNR067C_co_translation_TC_sec_SRC_complex)
   YNR067C_translocate_1 -> YNR067C_translocate_2  (cytoplasm)

17222. Biding of YNR067C-SRPC-SRC to the translocator SEC61C SRCPC and SRC dissociation (YNR067C_co_translation_TC_sec_SEC61C_complex)
   2 H2O + 2 GTP + YNR067C_translocate_2 -> H+ + 2 phosphate + 2 GDP + YNR067C_translocate_3  (cytoplasm)

17223. Biding of YNR067C-SRPC-SRC to the translocator SEC61C alternative SRCPC and SRC dissociation (YNR067C_co_translation_TC_sec_SSH1C_complex)
   2 H2O + 2 GTP + YNR067C_translocate_2 -> H+ + 2 phosphate + 2 GDP + YNR067C_translocate_3  (cytoplasm)

17224. YNR067C_ERNG_NG_OSTC_complex ER N-glycosylation (YNR067C_ERNG_NG_sec_OSTC_complex)
   10 Glucose(3)Mannose(9)GlucoseNAc(2)-PP-dolichol + YNR067C -> 10 dolichyl phosphate + YNR067C_G3M9  (endoplasmic reticulum)

17225. YNR067C_ERNG_FLI_NG_Cwh41p_complex ER Glycan trimming I (YNR067C_ERNG_FLI_NG_sec_Cwh41p_complex)
   10 H2O + YNR067C_G3M9 -> 10 D-glucose + YNR067C_G2M9  (endoplasmic reticulum)

17226. YNR067C_ERNG_FLII_NG_Rot2p_complex ER Glycan trimming II (YNR067C_ERNG_FLII_NG_sec_Rot2p_complex)
   10 H2O + YNR067C_G2M9 -> 10 D-glucose + YNR067C_G1M9  (endoplasmic reticulum)

17227. YNR067C_ERNG_FLIII_NG_Rot2p_complex ER Glycan trimming III (YNR067C_ERNG_FLIII_NG_sec_Rot2p_complex)
   10 H2O + YNR067C_G1M9 -> 10 D-glucose + YNR067C_M9  (endoplasmic reticulum)

17228. YNR067C_ERNG_FLIV_NG_Mns1p_complex ER demanosylation I (YNR067C_ERNG_FLIV_NG_sec_Mns1p_complex)
   10 H2O + YNR067C_M9 -> 10 D-mannose + YNR067C_M8  (endoplasmic reticulum)

17229. YNR067C_M8_s_COPII_normal_ERGL1A_sec_Sec12p_Sar1p_Sec23p_Sec24p_Erv29p_Bet1p_Bos1p_complex Pre budding complex forming for soluble proteins (YNR067C_COPII_normal_ERGL1A_sec_Sec12p_Sar1p_Sec23p_Sec24p_Erv29p_Bet1p_Bos1p_complex)
   H2O + GTP + YNR067C_M8 -> H+ + phosphate + GDP + YNR067C_M8_COP_coated  (endoplasmic reticulum)

17230. YNR067C M9 ERAD misfold sec Kar2p complex (YNR067C_misfold_ERAD_sec_Kar2p_complex)
   28 H2O + 28 ATP + YNR067C_M9 -> 28 H+ + 28 phosphate + 28 ADP + YNR067C_M9_misf  (endoplasmic reticulum)

17231. YNR067C M9 ERAD2B (YNR067C_ERAD2B)
   YNR067C_M9_misf -> YNR067C_M9_misf_G1  (endoplasmic reticulum)

17232. YNR067C_M9_ER demanosylation_s_ERAD3A_sec_Mns1p_complex (YNR067C_ERAD3A_sec_Mns1p_complex)
   10 H2O + YNR067C_M9_misf_G1 -> 10 D-mannose + YNR067C_M9_misf_G2  (endoplasmic reticulum)

17233. YNR067C_M9_ERNG_FL_NG_Htm1p_Pdi1P complex ER demanosylation (YNR067C_ERAD4A_sec_Mnl1p_Pdi1p_complex)
   10 H2O + YNR067C_M9_misf_G2 -> 10 D-mannose + YNR067C_M9_misf_G3  (endoplasmic reticulum)

17234. YNR067C M9 GPImisfoldII (YNR067C_ERAD5B)
   YNR067C_M9_misf_G3 -> YNR067C_M9_misf_G4  (endoplasmic reticulum)

17235. YNR067C_M9_Survaliancecplx formation of misfoled protein_Yos9p_Hrd3p_Hrd1p_Usa1p_Der1p (YNR067C_ERADL_sec_Cue1p_Ubc6p_Ubc7p_Yos9p_Hrd1p_Hrd3p_Der1p_Usa1p_complex)
   YNR067C_M9_misf_G4 -> YNR067C_M9_misf_G5  (endoplasmic reticulum)

17236. YNR067C M9 cycle accumulation (YNR067C_cycle_accumulation)
   YNR067C_M9_misf -> YNR067C_M9_misf2  (endoplasmic reticulum)

17237. YNR067C M9 cycle accumulation sec acc kar2p complex (YNR067C_cycle_accumulation_sec_acc_Kar2p_complex)
   280 H2O + 280 ATP + YNR067C_M9_misf2 -> 280 H+ + 280 phosphate + 280 ADP + YNR067C_M9_misfolding_acc  (endoplasmic reticulum)

17238. YNR072W_Post_translation_PSTA_sec_RAC_complex
   YNR072W_peptide -> YNR072W_translocate_1  (cytoplasm)

17239. YNR072W_Post_translation_PSTA_sec_Ssa1_Ydj1_Snl1_complex
   H2O + ATP + YNR072W_translocate_1 -> H+ + phosphate + ADP + YNR072W_translocate_2  (cytoplasm)

17240. YNR072W_Post_translation_PSTA_sec_SEC61SEC63C_complex
   YNR072W_translocate_2 -> YNR072W_translocate_3  (cytoplasm)

17241. YNR073C folding into c (YNR073C_folding_c)
   YNR073C_peptide -> YNR073C_folding  (cytoplasm)

17242. YNR073C Misfolding (YNR073C_misfold_c)
   YNR073C_folding -> YNR073C_misfolding  (cytoplasm)

17243. YNR073C Misfolding (YNR073C_degradation_misfolding_c)
   YNR073C_misfolding -> YNR073C_subunit  (cytoplasm)

17244. r_YNR073C_subunit_degradation
   652 H2O + 652 ATP + YNR073C_subunit -> 652 H+ + 652 phosphate + 33 L-glutamate + 21 L-methionine + 36 L-alanine + 11 L-glutamine + 652 ADP + 33 L-aspartate + 30 L-glycine + 20 L-arginine + 18 L-asparagine + 22 L-serine + 7 L-cysteine + 13 L-histidine + 27 L-isoleucine + 31 L-proline + 32 L-threonine + 6 L-tryptophan + 24 L-tyrosine + 47 L-leucine + 36 L-lysine + 14 L-phenylalanine + 42 L-valine  (cytoplasm)

17245. YOL011W signal peptide recognition (YOL011W_co_translation_TC_sec_SRPC_complex)
   YOL011W_peptide -> YOL011W_translocate_1  (cytoplasm)

17246. YOL011W signal peptide recognition (YOL011W_co_translation_TC_sec_SRC_complex)
   YOL011W_translocate_1 -> YOL011W_translocate_2  (cytoplasm)

17247. Biding of YOL011W-SRPC-SRC to the translocator SEC61C SRCPC and SRC dissociation (YOL011W_co_translation_TC_sec_SEC61C_complex)
   2 H2O + 2 GTP + YOL011W_translocate_2 -> H+ + 2 phosphate + 2 GDP + YOL011W_translocate_3  (cytoplasm)

17248. Biding of YOL011W-SRPC-SRC to the translocator SEC61C alternative SRCPC and SRC dissociation (YOL011W_co_translation_TC_sec_SSH1C_complex)
   2 H2O + 2 GTP + YOL011W_translocate_2 -> H+ + 2 phosphate + 2 GDP + YOL011W_translocate_3  (cytoplasm)

17249. YOL020W_Post_translation_PSTA_sec_RAC_complex
   YOL020W_peptide -> YOL020W_translocate_1  (cytoplasm)

17250. YOL020W_Post_translation_PSTA_sec_Ssa1_Ydj1_Snl1_complex
   H2O + ATP + YOL020W_translocate_1 -> H+ + phosphate + ADP + YOL020W_translocate_2  (cytoplasm)

17251. YOL020W_Post_translation_PSTA_sec_SEC61SEC63C_complex
   YOL020W_translocate_2 -> YOL020W_translocate_3  (cytoplasm)

17252. YOL049W folding into c (YOL049W_folding_c)
   YOL049W_peptide -> YOL049W_folding  (cytoplasm)

17253. YOL049W Misfolding (YOL049W_misfold_c)
   YOL049W_folding -> YOL049W_misfolding  (cytoplasm)

17254. YOL049W Misfolding (YOL049W_degradation_misfolding_c)
   YOL049W_misfolding -> YOL049W_subunit  (cytoplasm)

17255. r_YOL049W_subunit_degradation
   638 H2O + 638 ATP + YOL049W_subunit -> 638 H+ + 638 phosphate + 37 L-glutamate + 6 L-methionine + 25 L-alanine + 22 L-glutamine + 638 ADP + 30 L-aspartate + 26 L-glycine + 18 L-arginine + 29 L-asparagine + 42 L-serine + 3 L-cysteine + 4 L-histidine + 31 L-isoleucine + 21 L-proline + 26 L-threonine + 4 L-tryptophan + 25 L-tyrosine + 53 L-leucine + 42 L-lysine + 22 L-phenylalanine + 26 L-valine  (cytoplasm)

17256. YOL055C folding into c (YOL055C_folding_c)
   YOL055C_peptide -> YOL055C_folding  (cytoplasm)

17257. YOL055C Misfolding (YOL055C_misfold_c)
   YOL055C_folding -> YOL055C_misfolding  (cytoplasm)

17258. YOL055C Misfolding (YOL055C_degradation_misfolding_c)
   YOL055C_misfolding -> YOL055C_subunit  (cytoplasm)

17259. r_YOL055C_subunit_degradation
   716 H2O + 716 ATP + YOL055C_subunit -> 716 H+ + 716 phosphate + 44 L-glutamate + 11 L-methionine + 43 L-alanine + 14 L-glutamine + 716 ADP + 25 L-aspartate + 36 L-glycine + 14 L-arginine + 25 L-asparagine + 26 L-serine + 14 L-cysteine + 13 L-histidine + 35 L-isoleucine + 28 L-proline + 39 L-threonine + 6 L-tryptophan + 26 L-tyrosine + 48 L-leucine + 45 L-lysine + 17 L-phenylalanine + 43 L-valine  (cytoplasm)

17260. YOL058W folding into c (YOL058W_folding_c)
   YOL058W_peptide -> YOL058W_folding  (cytoplasm)

17261. YOL058W Misfolding (YOL058W_misfold_c)
   YOL058W_folding -> YOL058W_misfolding  (cytoplasm)

17262. YOL058W Misfolding (YOL058W_degradation_misfolding_c)
   YOL058W_misfolding -> YOL058W_subunit  (cytoplasm)

17263. r_YOL058W_subunit_degradation
   546 H2O + 546 ATP + YOL058W_subunit -> 546 H+ + 546 phosphate + 27 L-glutamate + 8 L-methionine + 32 L-alanine + 16 L-glutamine + 546 ADP + 32 L-aspartate + 27 L-glycine + 20 L-arginine + 13 L-asparagine + 22 L-serine + 9 L-cysteine + 3 L-histidine + 24 L-isoleucine + 21 L-proline + 27 L-threonine + 4 L-tryptophan + 17 L-tyrosine + 37 L-leucine + 33 L-lysine + 17 L-phenylalanine + 32 L-valine  (cytoplasm)

17264. YOL059W folding into c (YOL059W_folding_c)
   YOL059W_peptide -> YOL059W_folding  (cytoplasm)

17265. YOL059W Misfolding (YOL059W_misfold_c)
   YOL059W_folding -> YOL059W_misfolding  (cytoplasm)

17266. YOL059W Misfolding (YOL059W_degradation_misfolding_c)
   YOL059W_misfolding -> YOL059W_subunit  (cytoplasm)

17267. r_YOL059W_subunit_degradation
   572 H2O + 572 ATP + YOL059W_subunit -> 572 H+ + 572 phosphate + 30 L-glutamate + 9 L-methionine + 32 L-alanine + 18 L-glutamine + 572 ADP + 21 L-aspartate + 29 L-glycine + 21 L-arginine + 19 L-asparagine + 23 L-serine + 7 L-cysteine + 21 L-histidine + 31 L-isoleucine + 17 L-proline + 25 L-threonine + 5 L-tryptophan + 13 L-tyrosine + 44 L-leucine + 26 L-lysine + 16 L-phenylalanine + 34 L-valine  (cytoplasm)

17268. YOL061W folding into c (YOL061W_folding_c)
   YOL061W_peptide -> YOL061W_folding  (cytoplasm)

17269. YOL061W Misfolding (YOL061W_misfold_c)
   YOL061W_folding -> YOL061W_misfolding  (cytoplasm)

17270. YOL061W Misfolding (YOL061W_degradation_misfolding_c)
   YOL061W_misfolding -> YOL061W_subunit  (cytoplasm)

17271. r_YOL061W_subunit_degradation
   644 H2O + 644 ATP + YOL061W_subunit -> 644 H+ + 644 phosphate + 18 L-glutamate + 11 L-methionine + 37 L-alanine + 21 L-glutamine + 644 ADP + 29 L-aspartate + 32 L-glycine + 20 L-arginine + 23 L-asparagine + 57 L-serine + 7 L-cysteine + 11 L-histidine + 40 L-isoleucine + 27 L-proline + 37 L-threonine + 2 L-tryptophan + 12 L-tyrosine + 41 L-leucine + 26 L-lysine + 14 L-phenylalanine + 32 L-valine  (cytoplasm)

17272. YOL064C folding into c (YOL064C_folding_c)
   YOL064C_peptide -> YOL064C_folding  (cytoplasm)

17273. YOL064C Misfolding (YOL064C_misfold_c)
   YOL064C_folding -> YOL064C_misfolding  (cytoplasm)

17274. YOL064C Misfolding (YOL064C_degradation_misfolding_c)
   YOL064C_misfolding -> YOL064C_subunit  (cytoplasm)

17275. r_YOL064C_subunit_degradation
   464 H2O + 464 ATP + YOL064C_subunit -> 464 H+ + 464 phosphate + 19 L-glutamate + 4 L-methionine + 26 L-alanine + 12 L-glutamine + 464 ADP + 28 L-aspartate + 29 L-glycine + 14 L-arginine + 16 L-asparagine + 30 L-serine + 6 L-cysteine + 11 L-histidine + 25 L-isoleucine + 9 L-proline + 18 L-threonine + 3 L-tryptophan + 10 L-tyrosine + 35 L-leucine + 25 L-lysine + 13 L-phenylalanine + 25 L-valine  (cytoplasm)

17276. YOL065C_Post_translation_PSTA_sec_RAC_complex
   YOL065C_peptide -> YOL065C_translocate_1  (cytoplasm)

17277. YOL065C_Post_translation_PSTA_sec_Ssa1_Ydj1_Snl1_complex
   H2O + ATP + YOL065C_translocate_1 -> H+ + phosphate + ADP + YOL065C_translocate_2  (cytoplasm)

17278. YOL065C_Post_translation_PSTA_sec_SEC61SEC63C_complex
   YOL065C_translocate_2 -> YOL065C_translocate_3  (cytoplasm)

17279. YOL066C folding into c (YOL066C_folding_c)
   YOL066C_peptide -> YOL066C_folding  (cytoplasm)

17280. YOL066C Misfolding (YOL066C_misfold_c)
   YOL066C_folding -> YOL066C_misfolding  (cytoplasm)

17281. YOL066C Misfolding (YOL066C_degradation_misfolding_c)
   YOL066C_misfolding -> YOL066C_subunit  (cytoplasm)

17282. r_YOL066C_subunit_degradation
   768 H2O + 768 ATP + YOL066C_subunit -> 768 H+ + 768 phosphate + 45 L-glutamate + 13 L-methionine + 31 L-alanine + 15 L-glutamine + 768 ADP + 40 L-aspartate + 37 L-glycine + 34 L-arginine + 32 L-asparagine + 32 L-serine + 13 L-cysteine + 18 L-histidine + 32 L-isoleucine + 37 L-proline + 39 L-threonine + 6 L-tryptophan + 24 L-tyrosine + 42 L-leucine + 42 L-lysine + 20 L-phenylalanine + 40 L-valine  (cytoplasm)

17283. YOL075C_Post_translation_PSTA_sec_RAC_complex
   YOL075C_peptide -> YOL075C_translocate_1  (cytoplasm)

17284. YOL075C_Post_translation_PSTA_sec_Ssa1_Ydj1_Snl1_complex
   H2O + ATP + YOL075C_translocate_1 -> H+ + phosphate + ADP + YOL075C_translocate_2  (cytoplasm)

17285. YOL075C_Post_translation_PSTA_sec_SEC61SEC63C_complex
   YOL075C_translocate_2 -> YOL075C_translocate_3  (cytoplasm)

17286. YOL075C_ERNG_NG_OSTC_complex ER N-glycosylation (YOL075C_ERNG_NG_sec_OSTC_complex)
   9 Glucose(3)Mannose(9)GlucoseNAc(2)-PP-dolichol + YOL075C -> 9 dolichyl phosphate + YOL075C_G3M9  (endoplasmic reticulum)

17287. YOL075C_ERNG_FLI_NG_Cwh41p_complex ER Glycan trimming I (YOL075C_ERNG_FLI_NG_sec_Cwh41p_complex)
   9 H2O + YOL075C_G3M9 -> 9 D-glucose + YOL075C_G2M9  (endoplasmic reticulum)

17288. YOL075C_ERNG_FLII_NG_Rot2p_complex ER Glycan trimming II (YOL075C_ERNG_FLII_NG_sec_Rot2p_complex)
   9 H2O + YOL075C_G2M9 -> 9 D-glucose + YOL075C_G1M9  (endoplasmic reticulum)

17289. YOL075C_ERNG_FLIII_NG_Rot2p_complex ER Glycan trimming III (YOL075C_ERNG_FLIII_NG_sec_Rot2p_complex)
   9 H2O + YOL075C_G1M9 -> 9 D-glucose + YOL075C_M9  (endoplasmic reticulum)

17290. YOL075C_ERNG_FLIV_NG_Mns1p_complex ER demanosylation I (YOL075C_ERNG_FLIV_NG_sec_Mns1p_complex)
   9 H2O + YOL075C_M9 -> 9 D-mannose + YOL075C_M8  (endoplasmic reticulum)

17291. YOL075C_M8_COPII_TransM_ERGL1B_sec_Sec12p_Sar1p_Sec23p_Sec24p_Bet1p_Bos1p_complex Pre budding complex forming for soluble proteins (YOL075C_COPII_TransM_ERGL1B_sec_Sec12p_Sar1p_Sec23p_Sec24p_Bet1p_Bos1p_complex)
   H2O + GTP + YOL075C_M8 -> H+ + phosphate + GDP + YOL075C_M8_COP_coated  (endoplasmic reticulum)

17292. YOL075C M9 ERAD misfold sec Kar2p complex (YOL075C_misfold_ERAD_sec_Kar2p_complex)
   32 H2O + 32 ATP + YOL075C_M9 -> 32 H+ + 32 phosphate + 32 ADP + YOL075C_M9_misf  (endoplasmic reticulum)

17293. YOL075C M9 ERAD2B (YOL075C_ERAD2B)
   YOL075C_M9_misf -> YOL075C_M9_misf_G1  (endoplasmic reticulum)

17294. YOL075C_M9_ER demanosylation_s_ERAD3A_sec_Mns1p_complex (YOL075C_ERAD3A_sec_Mns1p_complex)
   9 H2O + YOL075C_M9_misf_G1 -> 9 D-mannose + YOL075C_M9_misf_G2  (endoplasmic reticulum)

17295. YOL075C_M9_ERNG_FL_NG_Htm1p_Pdi1P complex ER demanosylation (YOL075C_ERAD4A_sec_Mnl1p_Pdi1p_complex)
   9 H2O + YOL075C_M9_misf_G2 -> 9 D-mannose + YOL075C_M9_misf_G3  (endoplasmic reticulum)

17296. YOL075C M9 GPImisfoldII (YOL075C_ERAD5B)
   YOL075C_M9_misf_G3 -> YOL075C_M9_misf_G4  (endoplasmic reticulum)

17297. YOL075C_M9_Survaliancecplx formation of misfoled protein_Yos9p_Hrd3p_Hrd1p_Usa1p_Der1p (YOL075C_ERADL_sec_Cue1p_Ubc6p_Ubc7p_Yos9p_Hrd1p_Hrd3p_Der1p_Usa1p_complex)
   YOL075C_M9_misf_G4 -> YOL075C_M9_misf_G5  (endoplasmic reticulum)

17298. YOL075C M9 cycle accumulation (YOL075C_cycle_accumulation)
   YOL075C_M9_misf -> YOL075C_M9_misf2  (endoplasmic reticulum)

17299. YOL075C M9 cycle accumulation sec acc kar2p complex (YOL075C_cycle_accumulation_sec_acc_Kar2p_complex)
   320 H2O + 320 ATP + YOL075C_M9_misf2 -> 320 H+ + 320 phosphate + 320 ADP + YOL075C_M9_misfolding_acc  (endoplasmic reticulum)

17300. YOL086C folding into c (YOL086C_folding_c)
   YOL086C_peptide -> YOL086C_folding  (cytoplasm)

17301. YOL086C Misfolding (YOL086C_misfold_c)
   YOL086C_folding -> YOL086C_misfolding  (cytoplasm)

17302. YOL086C Misfolding (YOL086C_degradation_misfolding_c)
   YOL086C_misfolding -> YOL086C_subunit  (cytoplasm)

17303. r_YOL086C_subunit_degradation
   452 H2O + 452 ATP + YOL086C_subunit -> 452 H+ + 452 phosphate + 20 L-glutamate + 8 L-methionine + 35 L-alanine + 9 L-glutamine + 452 ADP + 16 L-aspartate + 44 L-glycine + 8 L-arginine + 11 L-asparagine + 21 L-serine + 8 L-cysteine + 10 L-histidine + 21 L-isoleucine + 13 L-proline + 14 L-threonine + 5 L-tryptophan + 14 L-tyrosine + 24 L-leucine + 24 L-lysine + 8 L-phenylalanine + 36 L-valine  (cytoplasm)

17304. YOL092W_Post_translation_PSTA_sec_RAC_complex
   YOL092W_peptide -> YOL092W_translocate_1  (cytoplasm)

17305. YOL092W_Post_translation_PSTA_sec_Ssa1_Ydj1_Snl1_complex
   H2O + ATP + YOL092W_translocate_1 -> H+ + phosphate + ADP + YOL092W_translocate_2  (cytoplasm)

17306. YOL092W_Post_translation_PSTA_sec_SEC61SEC63C_complex
   YOL092W_translocate_2 -> YOL092W_translocate_3  (cytoplasm)

17307. YOL092W_ERNG_NG_OSTC_complex ER N-glycosylation (YOL092W_ERNG_NG_sec_OSTC_complex)
   3 Glucose(3)Mannose(9)GlucoseNAc(2)-PP-dolichol + YOL092W -> 3 dolichyl phosphate + YOL092W_G3M9  (endoplasmic reticulum)

17308. YOL092W_ERNG_FLI_NG_Cwh41p_complex ER Glycan trimming I (YOL092W_ERNG_FLI_NG_sec_Cwh41p_complex)
   3 H2O + YOL092W_G3M9 -> 3 D-glucose + YOL092W_G2M9  (endoplasmic reticulum)

17309. YOL092W_ERNG_FLII_NG_Rot2p_complex ER Glycan trimming II (YOL092W_ERNG_FLII_NG_sec_Rot2p_complex)
   3 H2O + YOL092W_G2M9 -> 3 D-glucose + YOL092W_G1M9  (endoplasmic reticulum)

17310. YOL092W_ERNG_FLIII_NG_Rot2p_complex ER Glycan trimming III (YOL092W_ERNG_FLIII_NG_sec_Rot2p_complex)
   3 H2O + YOL092W_G1M9 -> 3 D-glucose + YOL092W_M9  (endoplasmic reticulum)

17311. YOL092W_ERNG_FLIV_NG_Mns1p_complex ER demanosylation I (YOL092W_ERNG_FLIV_NG_sec_Mns1p_complex)
   3 H2O + YOL092W_M9 -> 3 D-mannose + YOL092W_M8  (endoplasmic reticulum)

17312. YOL092W_M8_COPII_TransM_ERGL1B_sec_Sec12p_Sar1p_Sec23p_Sec24p_Bet1p_Bos1p_complex Pre budding complex forming for soluble proteins (YOL092W_COPII_TransM_ERGL1B_sec_Sec12p_Sar1p_Sec23p_Sec24p_Bet1p_Bos1p_complex)
   H2O + GTP + YOL092W_M8 -> H+ + phosphate + GDP + YOL092W_M8_COP_coated  (endoplasmic reticulum)

17313. YOL092W M9 ERAD misfold sec Kar2p complex (YOL092W_misfold_ERAD_sec_Kar2p_complex)
   8 H2O + 8 ATP + YOL092W_M9 -> 8 H+ + 8 phosphate + 8 ADP + YOL092W_M9_misf  (endoplasmic reticulum)

17314. YOL092W M9 ERAD2B (YOL092W_ERAD2B)
   YOL092W_M9_misf -> YOL092W_M9_misf_G1  (endoplasmic reticulum)

17315. YOL092W_M9_ER demanosylation_s_ERAD3A_sec_Mns1p_complex (YOL092W_ERAD3A_sec_Mns1p_complex)
   3 H2O + YOL092W_M9_misf_G1 -> 3 D-mannose + YOL092W_M9_misf_G2  (endoplasmic reticulum)

17316. YOL092W_M9_ERNG_FL_NG_Htm1p_Pdi1P complex ER demanosylation (YOL092W_ERAD4A_sec_Mnl1p_Pdi1p_complex)
   3 H2O + YOL092W_M9_misf_G2 -> 3 D-mannose + YOL092W_M9_misf_G3  (endoplasmic reticulum)

17317. YOL092W M9 GPImisfoldII (YOL092W_ERAD5B)
   YOL092W_M9_misf_G3 -> YOL092W_M9_misf_G4  (endoplasmic reticulum)

17318. YOL092W_M9_Survaliancecplx formation of misfoled protein_Yos9p_Hrd3p_Hrd1p_Usa1p_Der1p (YOL092W_ERADL_sec_Cue1p_Ubc6p_Ubc7p_Yos9p_Hrd1p_Hrd3p_Der1p_Usa1p_complex)
   YOL092W_M9_misf_G4 -> YOL092W_M9_misf_G5  (endoplasmic reticulum)

17319. YOL092W M9 cycle accumulation (YOL092W_cycle_accumulation)
   YOL092W_M9_misf -> YOL092W_M9_misf2  (endoplasmic reticulum)

17320. YOL092W M9 cycle accumulation sec acc kar2p complex (YOL092W_cycle_accumulation_sec_acc_Kar2p_complex)
   80 H2O + 80 ATP + YOL092W_M9_misf2 -> 80 H+ + 80 phosphate + 80 ADP + YOL092W_M9_misfolding_acc  (endoplasmic reticulum)

17321. YOL097C folding into c (YOL097C_folding_c)
   YOL097C_peptide -> YOL097C_folding  (cytoplasm)

17322. YOL097C Misfolding (YOL097C_misfold_c)
   YOL097C_folding -> YOL097C_misfolding  (cytoplasm)

17323. YOL097C Misfolding (YOL097C_degradation_misfolding_c)
   YOL097C_misfolding -> YOL097C_subunit  (cytoplasm)

17324. r_YOL097C_subunit_degradation
   561 H2O + 561 ATP + YOL097C_subunit -> 561 H+ + 561 phosphate + 28 L-glutamate + 9 L-methionine + 22 L-alanine + 22 L-glutamine + 561 ADP + 35 L-aspartate + 25 L-glycine + 16 L-arginine + 11 L-asparagine + 24 L-serine + 6 L-cysteine + 9 L-histidine + 19 L-isoleucine + 21 L-proline + 27 L-threonine + 3 L-tryptophan + 12 L-tyrosine + 33 L-leucine + 44 L-lysine + 35 L-phenylalanine + 32 L-valine  (cytoplasm)

17325. YOL103W_Post_translation_PSTA_sec_RAC_complex
   YOL103W_peptide -> YOL103W_translocate_1  (cytoplasm)

17326. YOL103W_Post_translation_PSTA_sec_Ssa1_Ydj1_Snl1_complex
   H2O + ATP + YOL103W_translocate_1 -> H+ + phosphate + ADP + YOL103W_translocate_2  (cytoplasm)

17327. YOL103W_Post_translation_PSTA_sec_SEC61SEC63C_complex
   YOL103W_translocate_2 -> YOL103W_translocate_3  (cytoplasm)

17328. YOL103W_ERNG_NG_OSTC_complex ER N-glycosylation (YOL103W_ERNG_NG_sec_OSTC_complex)
   Glucose(3)Mannose(9)GlucoseNAc(2)-PP-dolichol + YOL103W -> dolichyl phosphate + YOL103W_G3M9  (endoplasmic reticulum)

17329. YOL103W_ERNG_FLI_NG_Cwh41p_complex ER Glycan trimming I (YOL103W_ERNG_FLI_NG_sec_Cwh41p_complex)
   H2O + YOL103W_G3M9 -> D-glucose + YOL103W_G2M9  (endoplasmic reticulum)

17330. YOL103W_ERNG_FLII_NG_Rot2p_complex ER Glycan trimming II (YOL103W_ERNG_FLII_NG_sec_Rot2p_complex)
   H2O + YOL103W_G2M9 -> D-glucose + YOL103W_G1M9  (endoplasmic reticulum)

17331. YOL103W_ERNG_FLIII_NG_Rot2p_complex ER Glycan trimming III (YOL103W_ERNG_FLIII_NG_sec_Rot2p_complex)
   H2O + YOL103W_G1M9 -> D-glucose + YOL103W_M9  (endoplasmic reticulum)

17332. YOL103W_ERNG_FLIV_NG_Mns1p_complex ER demanosylation I (YOL103W_ERNG_FLIV_NG_sec_Mns1p_complex)
   H2O + YOL103W_M9 -> D-mannose + YOL103W_M8  (endoplasmic reticulum)

17333. YOL103W_M8_COPII_TransM_ERGL1B_sec_Sec12p_Sar1p_Sec23p_Sec24p_Bet1p_Bos1p_complex Pre budding complex forming for soluble proteins (YOL103W_COPII_TransM_ERGL1B_sec_Sec12p_Sar1p_Sec23p_Sec24p_Bet1p_Bos1p_complex)
   H2O + GTP + YOL103W_M8 -> H+ + phosphate + GDP + YOL103W_M8_COP_coated  (endoplasmic reticulum)

17334. YOL103W M9 ERAD misfold sec Kar2p complex (YOL103W_misfold_ERAD_sec_Kar2p_complex)
   15 H2O + 15 ATP + YOL103W_M9 -> 15 H+ + 15 phosphate + 15 ADP + YOL103W_M9_misf  (endoplasmic reticulum)

17335. YOL103W M9 ERAD2B (YOL103W_ERAD2B)
   YOL103W_M9_misf -> YOL103W_M9_misf_G1  (endoplasmic reticulum)

17336. YOL103W_M9_ER demanosylation_s_ERAD3A_sec_Mns1p_complex (YOL103W_ERAD3A_sec_Mns1p_complex)
   H2O + YOL103W_M9_misf_G1 -> D-mannose + YOL103W_M9_misf_G2  (endoplasmic reticulum)

17337. YOL103W_M9_ERNG_FL_NG_Htm1p_Pdi1P complex ER demanosylation (YOL103W_ERAD4A_sec_Mnl1p_Pdi1p_complex)
   H2O + YOL103W_M9_misf_G2 -> D-mannose + YOL103W_M9_misf_G3  (endoplasmic reticulum)

17338. YOL103W M9 GPImisfoldII (YOL103W_ERAD5B)
   YOL103W_M9_misf_G3 -> YOL103W_M9_misf_G4  (endoplasmic reticulum)

17339. YOL103W_M9_Survaliancecplx formation of misfoled protein_Yos9p_Hrd3p_Hrd1p_Usa1p_Der1p (YOL103W_ERADL_sec_Cue1p_Ubc6p_Ubc7p_Yos9p_Hrd1p_Hrd3p_Der1p_Usa1p_complex)
   YOL103W_M9_misf_G4 -> YOL103W_M9_misf_G5  (endoplasmic reticulum)

17340. YOL103W M9 cycle accumulation (YOL103W_cycle_accumulation)
   YOL103W_M9_misf -> YOL103W_M9_misf2  (endoplasmic reticulum)

17341. YOL103W M9 cycle accumulation sec acc kar2p complex (YOL103W_cycle_accumulation_sec_acc_Kar2p_complex)
   150 H2O + 150 ATP + YOL103W_M9_misf2 -> 150 H+ + 150 phosphate + 150 ADP + YOL103W_M9_misfolding_acc  (endoplasmic reticulum)

17342. YOL122C_Post_translation_PSTA_sec_RAC_complex
   YOL122C_peptide -> YOL122C_translocate_1  (cytoplasm)

17343. YOL122C_Post_translation_PSTA_sec_Ssa1_Ydj1_Snl1_complex
   H2O + ATP + YOL122C_translocate_1 -> H+ + phosphate + ADP + YOL122C_translocate_2  (cytoplasm)

17344. YOL122C_Post_translation_PSTA_sec_SEC61SEC63C_complex
   YOL122C_translocate_2 -> YOL122C_translocate_3  (cytoplasm)

17345. YOL126C folding into c (YOL126C_folding_c)
   YOL126C_peptide -> YOL126C_folding  (cytoplasm)

17346. YOL126C Misfolding (YOL126C_misfold_c)
   YOL126C_folding -> YOL126C_misfolding  (cytoplasm)

17347. YOL126C Misfolding (YOL126C_degradation_misfolding_c)
   YOL126C_misfolding -> YOL126C_subunit  (cytoplasm)

17348. r_YOL126C_subunit_degradation
   490 H2O + 490 ATP + YOL126C_subunit -> 490 H+ + 490 phosphate + 14 L-glutamate + 10 L-methionine + 24 L-alanine + 16 L-glutamine + 490 ADP + 20 L-aspartate + 28 L-glycine + 14 L-arginine + 24 L-asparagine + 37 L-serine + 5 L-cysteine + 11 L-histidine + 33 L-isoleucine + 20 L-proline + 14 L-threonine + 10 L-tyrosine + 38 L-leucine + 17 L-lysine + 9 L-phenylalanine + 34 L-valine  (cytoplasm)

17349. YOL130W_Post_translation_PSTA_sec_RAC_complex
   YOL130W_peptide -> YOL130W_translocate_1  (cytoplasm)

17350. YOL130W_Post_translation_PSTA_sec_Ssa1_Ydj1_Snl1_complex
   H2O + ATP + YOL130W_translocate_1 -> H+ + phosphate + ADP + YOL130W_translocate_2  (cytoplasm)

17351. YOL130W_Post_translation_PSTA_sec_SEC61SEC63C_complex
   YOL130W_translocate_2 -> YOL130W_translocate_3  (cytoplasm)

17352. YOL136C folding into c (YOL136C_folding_c)
   YOL136C_peptide -> YOL136C_folding  (cytoplasm)

17353. YOL136C Misfolding (YOL136C_misfold_c)
   YOL136C_folding -> YOL136C_misfolding  (cytoplasm)

17354. YOL136C Misfolding (YOL136C_degradation_misfolding_c)
   YOL136C_misfolding -> YOL136C_subunit  (cytoplasm)

17355. r_YOL136C_subunit_degradation
   516 H2O + 516 ATP + YOL136C_subunit -> 516 H+ + 516 phosphate + 23 L-glutamate + 5 L-methionine + 13 L-alanine + 12 L-glutamine + 516 ADP + 26 L-aspartate + 14 L-glycine + 14 L-arginine + 36 L-asparagine + 48 L-serine + 8 L-cysteine + 12 L-histidine + 29 L-isoleucine + 13 L-proline + 24 L-threonine + 15 L-tyrosine + 36 L-leucine + 22 L-lysine + 32 L-phenylalanine + 16 L-valine  (cytoplasm)

17356. YOL151W folding into c (YOL151W_folding_c)
   YOL151W_peptide -> YOL151W_folding  (cytoplasm)

17357. YOL151W Misfolding (YOL151W_misfold_c)
   YOL151W_folding -> YOL151W_misfolding  (cytoplasm)

17358. YOL151W Misfolding (YOL151W_degradation_misfolding_c)
   YOL151W_misfolding -> YOL151W_subunit  (cytoplasm)

17359. r_YOL151W_subunit_degradation
   444 H2O + 444 ATP + YOL151W_subunit -> 444 H+ + 444 phosphate + 24 L-glutamate + 7 L-methionine + 26 L-alanine + 9 L-glutamine + 444 ADP + 25 L-aspartate + 19 L-glycine + 10 L-arginine + 18 L-asparagine + 25 L-serine + 4 L-cysteine + 9 L-histidine + 19 L-isoleucine + 13 L-proline + 15 L-threonine + 3 L-tryptophan + 6 L-tyrosine + 29 L-leucine + 32 L-lysine + 22 L-phenylalanine + 28 L-valine  (cytoplasm)

17360. YOL152W_Post_translation_PSTA_sec_RAC_complex
   YOL152W_peptide -> YOL152W_translocate_1  (cytoplasm)

17361. YOL152W_Post_translation_PSTA_sec_Ssa1_Ydj1_Snl1_complex
   H2O + ATP + YOL152W_translocate_1 -> H+ + phosphate + ADP + YOL152W_translocate_2  (cytoplasm)

17362. YOL152W_Post_translation_PSTA_sec_SEC61SEC63C_complex
   YOL152W_translocate_2 -> YOL152W_translocate_3  (cytoplasm)

17363. YOL156W_Post_translation_PSTA_sec_RAC_complex
   YOL156W_peptide -> YOL156W_translocate_1  (cytoplasm)

17364. YOL156W_Post_translation_PSTA_sec_Ssa1_Ydj1_Snl1_complex
   H2O + ATP + YOL156W_translocate_1 -> H+ + phosphate + ADP + YOL156W_translocate_2  (cytoplasm)

17365. YOL156W_Post_translation_PSTA_sec_SEC61SEC63C_complex
   YOL156W_translocate_2 -> YOL156W_translocate_3  (cytoplasm)

17366. YOL156W_ERNG_NG_OSTC_complex ER N-glycosylation (YOL156W_ERNG_NG_sec_OSTC_complex)
   2 Glucose(3)Mannose(9)GlucoseNAc(2)-PP-dolichol + YOL156W -> 2 dolichyl phosphate + YOL156W_G3M9  (endoplasmic reticulum)

17367. YOL156W_ERNG_FLI_NG_Cwh41p_complex ER Glycan trimming I (YOL156W_ERNG_FLI_NG_sec_Cwh41p_complex)
   2 H2O + YOL156W_G3M9 -> 2 D-glucose + YOL156W_G2M9  (endoplasmic reticulum)

17368. YOL156W_ERNG_FLII_NG_Rot2p_complex ER Glycan trimming II (YOL156W_ERNG_FLII_NG_sec_Rot2p_complex)
   2 H2O + YOL156W_G2M9 -> 2 D-glucose + YOL156W_G1M9  (endoplasmic reticulum)